One subsystem of Lactobacillus delbrueckii subsp. bulgaricus strain CRL871 (Tjmoutinho/Lactobacillus), a genome-scale metabolic model of Lactobacillus delbrueckii subsp. bulgaricus: 5 reactions and 5 genes.
The model file names no subsystems; reactions are grouped by the subsystem or pathway that their identifiers have in BiGG, VMH, KEGG or MetaCyc, so a group may be only a fragment of its pathway.

- CO2 + 5-Hydroxykynurenamine <=> H+ + 5-Hydroxykynurenine in the cytosol. 5-Hydroxykynurenamine decarboxy-lyase (EC 4.1.1.28), encoded by 1585_._12_._peg_._126 or 1585_._12_._peg_._1543 or 1585_._12_._peg_._944 or 1585_._12_._peg_._981.
- L-Tryptophan + H+ => CO2 + Tryptamine in the cytosol. L-Tryptophan decarboxy-lyase (EC 4.1.1.105, 4.1.1.28), encoded by 1585_._12_._peg_._126 or 1585_._12_._peg_._1543 or 1585_._12_._peg_._944 or 1585_._12_._peg_._981.
- H2O + NADP + 5-(2'-Formylethyl)-4,6-dihydroxypicolinate <=> NADPH + 2 H+ + 5-(2'-Carboxyethyl)-4,6-dihydroxypicolinate in the cytosol. rxn03366 (EC 1.2.1.-), encoded by 1585_._12_._peg_._1308.
- H2O + NAD + 5-(2'-Formylethyl)-4,6-dihydroxypicolinate <=> NADH + 2 H+ + 5-(2'-Carboxyethyl)-4,6-dihydroxypicolinate in the cytosol. rxn03365 (EC 1.2.1.-), encoded by 1585_._12_._peg_._1308.
- H+ + 5-Hydroxy-L-tryptophan <=> CO2 + Serotonin in the cytosol. 5-Hydroxy-L-tryptophan decarboxy-lyase (EC 4.1.1.28), encoded by 1585_._12_._peg_._126 or 1585_._12_._peg_._1543 or 1585_._12_._peg_._944 or 1585_._12_._peg_._981.

Subsystem: Tryptophan metabolism